One subsystem of Gut microbiome atlas model msp_0008, a genome-scale metabolic model of Bacteroides intestinalis (metagenomic species pangenome msp_0008): 61 reactions.
The model file names no subsystems; reactions are grouped by the subsystem or pathway that their identifiers have in BiGG, VMH, KEGG or MetaCyc, so a group may be only a fragment of its pathway.

reaction | equation | compartment | EC | gene rule | PMID
rxn00107 | ATP + 2'-Deoxy-5-hydroxymethylcytidine-5'-diphosphate <=> ADP + 2'-Deoxy-5-hydroxymethylcytidine-5'-triphosphate | cytosol | 2.7.4.6 | - | -
ATP:nucleoside-diphosphate phosphatransferase | ATP + UDP <=> ADP + UTP | cytosol | 2.7.4.6 | - | -
UTP:cytidine 5'-phosphotransferase | UTP + Cytidine => UDP + CMP | cytosol | 2.7.1.48 | - | -
UTP:ammonia ligase(ADP-forming) | ATP + NH3 + UTP <=> ADP + Phosphate + CTP + 2 H+ | cytosol | 6.3.4.2 | - | -
CTP pyrophosphohydrolase | H2O + CTP => PPi + CMP | cytosol | 3.6.1.8 | - | -
CTP aminohydrolase | H2O + CTP + H+ => NH3 + UTP | cytosol | 3.5.4.13 | - | -
UTP:ammonia ligase(ADP-forming) | H2O + ATP + L-Glutamine + UTP => ADP + Phosphate + L-Glutamate + CTP + 2 H+ | cytosol | 6.3.4.2 | - | -
ATP:nucleoside-diphosphate phosphatransferase | ATP + CDP <=> ADP + CTP | cytosol | 2.7.4.6 | - | -
Uridine triphosphate pyrophosphohydrolase | H2O + UTP => PPi + UMP | cytosol | 3.6.1.8, 3.6.1.19 | - | -
ATP:nucleoside-phosphate phosphotransferase | ATP + UMP <=> ADP + UDP | cytosol | 2.7.4.4, 2.7.4.14, 2.7.4.22, 2.7.4.- | - | -
Uridine 5'-monophosphate phosphohydrolase | H2O + UMP => Phosphate + H+ + Uridine | cytosol | 3.1.3.5, 3.1.3.5 | - | -
ATP:uridine 5'-phosphotransferase | ATP + Uridine => ADP + UMP | cytosol | 2.7.1.48 | - | -
Orotidine-5'-phosphate carboxy-lyase | H+ + Orotidylic acid <=> CO2 + UMP | cytosol | 4.1.1.23 | - | -
UTP:uridine 5'-phosphotransferase | UTP + Uridine => UDP + UMP | cytosol | 2.7.1.48 | - | -
GTP:uridine 5'-phosphotransferase | GTP + Uridine => GDP + UMP | cytosol | 2.7.1.48 | - | -
ITP:uridine 5'-phosphotransferase | ITP + Uridine => IDP + UMP | cytosol | 2.7.1.48 | - | -
Uridine:orthophosphate ribosyltransferase | Phosphate + H+ + Uridine <=> Uracil + Ribose 1-phosphate | cytosol | 2.4.2.2, 2.4.2.3 | - | -
UMP:pyrophosphate phosphoribosyltransferase | Uracil + PRPP => PPi + UMP | cytosol | 2.4.2.9 | - | -
5,6-Dihydrouracil:NAD+ oxidoreductase | NADH + H+ + Uracil => NAD + Hydrouracil | cytosol | 1.3.1.1 | - | -
5,6-Dihydrouracil amidohydrolase | H2O + Hydrouracil => H+ + 3-Ureidopropanoate | cytosol | 3.5.2.2 | - | -
N-Carbamoyl-beta-alanine amidohydrolase | H2O + 2 H+ + 3-Ureidopropanoate => CO2 + NH3 + beta-Alanine | cytosol | 3.5.1.6 | - | -
deoxyuridine:orthophosphate 2-deoxy-D-ribosyltransferase | Phosphate + H+ + Deoxyuridine <=> Uracil + deoxyribose-1-phosphate | cytosol | 2.4.2.1, 2.4.2.4, 2.4.2.23, 2.4.2.2 | - | -
Thymidine:orthophosphate deoxyribosyltransferase | Phosphate + H+ + Thymidine <=> Thymine + deoxyribose-1-phosphate | cytosol | 2.4.2.4 | - | -
5,6-Dihydrothymine:NAD+ oxidoreductase | NADH + H+ + Thymine => NAD + Dihydrothymine | cytosol | 1.3.1.1 | - | -
5,6-Dihydrothymine amidohydrolase | H2O + Dihydrothymine => H+ + 3-Ureidoisobutyrate | cytosol | 3.5.2.2 | - | -
3-Ureidoisobutyrate amidohydrolase | H2O + 2 H+ + 3-Ureidoisobutyrate => CO2 + NH3 + 3-Aminoisobutanoate | cytosol | 3.5.1.6 | - | -
Cytidine:orthophosphate alpha-D-ribosyltransferase | Phosphate + H+ + Cytidine <=> Cytosine + Ribose 1-phosphate | cytosol | 2.4.2.2 | - | -
Cytidine-5'-monophosphate phosphoribo(deoxyribo)hydrolase | H2O + CMP <=> ribose-5-phosphate + Cytosine | cytosol | 3.2.2.10 | - | -
dGTP:uridine 5'-phosphotransferase | dGTP + Uridine => UMP + dGDP | cytosol | 2.7.1.48 | - | -
dUTP:uridine 5'-phosphotransferase | Uridine + dUTP => UMP + dUDP | cytosol | 2.7.1.48 | - | -
ATP:dTMP phosphotransferase | ATP + dUMP <=> ADP + dUDP | cytosol | 2.7.4.4, 2.7.4.9 | - | -
ATP:nucleoside-diphosphate phosphatransferase | ATP + dUDP <=> ADP + dUTP | cytosol | 2.7.4.6 | - | -
dUTP nucleotidohydrolase | H2O + dUTP => PPi + dUMP | cytosol | 3.6.1.19, 3.6.1.23 | - | -
5'-nucleotidase (dUMP) | H2O + dUMP => Phosphate + H+ + Deoxyuridine | cytosol | 3.1.3.5, 3.1.3.5 | - | -
ATP:deoxyuridine 5'-phosphotransferase | ATP + Deoxyuridine => ADP + dUMP | cytosol | 2.7.1.21 | - | -
dUTP:cytidine 5'-phosphotransferase | dUTP + Cytidine => CMP + dUDP | cytosol | 2.7.1.48 | - | -
Ribonucleotide reductase: UTP | UTP + trdrd => H2O + dUTP + trdox | cytosol | 1.17.4.2 | - | -
UDPglucose pyrophosphohydrolase | H2O + UDP-glucose => Glucose-1-phosphate + UMP | cytosol | 3.6.1.8, 3.6.1.9, 3.6.1.45 | - | -
Cytidine-5'-monophosphate phosphohydrolase | H2O + CMP => Phosphate + H+ + Cytidine | cytosol | 3.1.3.5, 3.1.3.5 | - | -
ATP:cytidine 5'-phosphotransferase | ATP + Cytidine => ADP + CMP | cytosol | 2.7.1.48 | - | -
GTP:cytidine 5'-phosphotransferase | GTP + Cytidine => GDP + CMP | cytosol | 2.7.1.48 | - | -
ITP:cytidine 5'-phosphotransferase | ITP + Cytidine => CMP + IDP | cytosol | 2.7.1.48 | - | -
Cytidine aminohydrolase | H2O + H+ + Cytidine => NH3 + Uridine | cytosol | 3.5.4.5 | - | -
dGTP:cytidine 5'-phosphotransferase | dGTP + Cytidine => CMP + dGDP | cytosol | 2.7.1.48 | - | -
ATP:CMP phosphotransferase | ATP + CMP <=> ADP + CDP | cytosol | 2.7.4.14 | - | -
Carbon-dioxide:L-glutamine amido-ligase (ADP-forming, | H2O + 2 ATP + L-Glutamine + H2CO3 => 2 ADP + Phosphate + L-Glutamate + H+ + Carbamoylphosphate | cytosol | 6.3.5.5 | - | -
Carbamoyl-phosphate:L-aspartate carbamoyltransferase | L-Aspartate + Carbamoylphosphate => Phosphate + 2 H+ + N-Carbamoyl-L-aspartate | cytosol | 2.1.3.2 | - | -
(S)-Dihydroorotate amidohydrolase | H2O + S-Dihydroorotate <=> H+ + N-Carbamoyl-L-aspartate | cytosol | 3.5.2.3 | - | -
ATP:dTMP phosphotransferase | ATP + dTMP <=> ADP + dTDP | cytosol | 2.7.4.12, 2.7.4.9 | - | -
Deoxycytidine aminohydrolase | H2O + H+ + Deoxycytidine => NH3 + Deoxyuridine | cytosol | 3.5.4.14, 3.5.4.5 | - | -
ATP:pseudouridine 5'-phosphotransferase | ATP + Pseudouridine => ADP + Pseudouridine 5'-phosphate | cytosol | 2.7.1.83 | - | -
2',3'-Cyclic UMP 3'-nucleotidohydrolase | H2O + 2',3'-Cyclic UMP => 3'-UMP | cytosol | 3.1.4.16 | - | -
Uridine 3'-monophosphate phosphohydrolase | H2O + 3'-UMP => Phosphate + H+ + Uridine | cytosol | 3.1.3.6 | - | -
2',3'-Cyclic CMP 3'-nucleotidohydrolase | H2O + 2',3'-Cyclic CMP => 3'-CMP | cytosol | 3.1.4.16 | - | -
Cytidine 3'-phosphate phosphohydrolase | H2O + 3'-CMP => Phosphate + H+ + Cytidine | cytosol | 3.1.3.6 | - | -
TRDR | NADP + trdrd => NADPH + H+ + trdox | cytosol | 1.6.4.5, 1.8.1.9 | - | -
2'-Deoxyuridine 5'-diphosphate:oxidized-thioredoxin | UDP + trdrd => H2O + dUDP + trdox | cytosol | 1.17.4.1 | - | -
(S)-Dihydroorotate:oxygen oxidoreductase | O2 + S-Dihydroorotate => H2O2 + Orotate | cytosol | 1.3.3.1, 1.3.99.11 | - | -
(S)-Dihydroorotate:(acceptor) oxidoreductase | NADH + H+ + Orotate => NAD + S-Dihydroorotate | cytosol | 1.3.1.14, 1.3.99.11, 1.3.3.2 | - | -
(S)-dihydroorotate:quinone oxidoreductase | S-Dihydroorotate + Chinone => Orotate + Quinol | cytosol | 1.3.5.2 | - | -
Orotidine-5'-phosphate:pyrophosphate phosphoribosyltransferase | PRPP + Orotate => PPi + Orotidylic acid | cytosol | 2.4.2.10 | - | -

Subsystem: Pyrimidine metabolism